Metabolic pathways - Neisseria flavescens (part 6 of 6)
KEGG pathway nfv01100
Organism: Neisseria flavescens (Prokaryotes > Bacteria > Betaproteobacteria > Neisseria)
The steps and any description are KEGG's general ones. This genome's genes are matched to them by orthology.

[Further reactions]
* Nicotinate D-ribonucleotide <=> Nicotinate D-ribonucleoside. Nicotinate D-ribonucleotide + H2O <=> Nicotinate D-ribonucleoside + Orthophosphate (R03346, EC 3.1.3.5). Catalysed by 5'/3'-nucleotidase: surE.
* NAD+ <=> NADP+. ATP + NAD+ <=> ADP + NADP+ (R00104, EC 2.7.1.23). Catalysed by NAD+ kinase: FAH67_03050.
* dGDP <=> dGTP. dGTP + Pyruvate <=> dGDP + Phosphoenolpyruvate (R01858, EC 2.7.1.40). Catalysed by pyruvate kinase: pyk.
* dGDP <=> dGMP. ATP + dGMP <=> ADP + dGDP (R02090, EC 2.7.4.8). Catalysed by guanylate kinase: FAH67_01615.
* dCDP <=> dCMP. ATP + dCMP <=> ADP + dCDP (R01665, EC 2.7.4.25). Catalysed by CMP/dCMP kinase: FAH67_04775.
* L-Alanine <=> D-Alanine (R00401, EC 5.1.1.1). Catalysed by alanine racemase: alr (FAH67_05965).
* 4-Guanidinobutanamide <=> 4-Guanidinobutanoate. 4-Guanidinobutanamide + H2O <=> 4-Guanidinobutanoate + Ammonia (R03180, EC 3.5.1.4). Catalysed by amidase: FAH67_07935.
* Indole <=> L-Tryptophan. L-Serine + Indole <=> L-Tryptophan + H2O (R00674, EC 4.2.1.20). Catalysed by tryptophan synthase alpha chain: FAH67_02010; tryptophan synthase beta chain: trpB.
* Pyridoxal phosphate <=> Pyridoxamine phosphate. Pyridoxamine phosphate + H2O + Oxygen <=> Pyridoxal phosphate + Ammonia + Hydrogen peroxide (R00277, EC 1.4.3.5). Catalysed by pyridoxamine 5'-phosphate oxidase: pdxH.
* D-Gluconic acid <=> 6-Phospho-D-gluconate. ATP + D-Gluconic acid <=> ADP + 6-Phospho-D-gluconate (R01737, EC 2.7.1.12). Catalysed by gluconokinase: FAH67_06905.
* O-Phospho-L-serine <=> L-Cysteine. O-Phospho-L-serine + Hydrogen sulfide <=> L-Cysteine + Orthophosphate (R07274, EC 2.5.1.47). Catalysed by cysteine synthase: cysK.
* dTTP <=> dTMP. dTTP + H2O <=> dTMP + Diphosphate (R11323, EC 3.6.1.-). Catalysed by nucleoside triphosphate pyrophosphatase: FAH67_05395.
* Thymidine <=> dTMP. dTMP + H2O <=> Thymidine + Orthophosphate (R01569, EC 3.1.3.5). Catalysed by 5'/3'-nucleotidase: surE.
* 7,8-Diaminononanoate <=> 8-Amino-7-(carboxyamino)nonanoate. 7,8-Diaminononanoate + CO2 <=> 8-Amino-7-(carboxyamino)nonanoate (R12933, EC 6.3.3.3). Catalysed by dethiobiotin synthetase: bioD.
* Biotin <=> Biotinyl-5'-AMP. ATP + Biotin <=> Diphosphate + Biotinyl-5'-AMP (R01074, EC 6.3.4.15). Catalysed by biotin---[acetyl-CoA-carboxylase] ligase / type III pantothenate kinase: FAH67_10735.
* Biotinyl-5'-AMP <=> Holo-[carboxylase]. Biotinyl-5'-AMP + Apo-[carboxylase] <=> AMP + Holo-[carboxylase] (R05145, EC 6.3.4.15). Catalysed by biotin---[acetyl-CoA-carboxylase] ligase / type III pantothenate kinase: FAH67_10735.
* HCO3- <=> CO2. HCO3- + H+ <=> CO2 + H2O (R10092, EC 4.2.1.1). Catalysed by carbonic anhydrase: FAH67_10250.
* Tetrahydrobiopterin <=> 7,8-Dihydrobiopterin. Tetrahydrobiopterin + NADP+ <=> 7,8-Dihydrobiopterin + NADPH + H+ (R11765, EC 1.5.1.3). Catalysed by dihydrofolate reductase: FAH67_09520.
* Reduced FMN <=> Prenylated FMNH2. Dimethylallyl phosphate + Reduced FMN <=> Prenylated FMNH2 + Orthophosphate (R11225, EC 2.5.1.129). Catalysed by flavin prenyltransferase: FAH67_08435.
* S-Formylglutathione <=> Formate. S-Formylglutathione + H2O <=> Formate + Glutathione (R00527, EC 3.1.2.12). Catalysed by S-formylglutathione hydrolase: fghA (FAH67_02810), fghA (FAH67_03335).
* Molybdoenzyme molybdenum cofactor <=> Guanylyl molybdenum cofactor. Molybdoenzyme molybdenum cofactor + GTP <=> Guanylyl molybdenum cofactor + Diphosphate (R11581, EC 2.7.7.77). Catalysed by molybdenum cofactor guanylyltransferase: mobA (FAH67_04065).
* Propanoate <=> Propanoyl phosphate. ATP + Propanoate <=> ADP + Propanoyl phosphate (R01353, EC 2.7.2.1). Catalysed by acetate kinase: FAH67_03965.
* myo-Inositol 4-phosphate <=> myo-Inositol. myo-Inositol 4-phosphate + H2O <=> myo-Inositol + Orthophosphate (R01186, EC 3.1.3.25). Catalysed by myo-inositol-1(or 4)-monophosphatase: FAH67_02230, FAH67_08175.
* 4-Aminobutyraldehyde <=> 4-Aminobutanoate. 4-Aminobutyraldehyde + NADP+ + H2O <=> 4-Aminobutanoate + NADPH + H+ (R01986, EC 1.2.1.3). Catalysed by aldehyde dehydrogenase (NAD+): FAH67_06180.
* 4-Aminobutyraldehyde <=> 4-Aminobutanoate. 4-Aminobutyraldehyde + NAD+ + H2O <=> 4-Aminobutanoate + NADH + H+ (R02549, EC 1.2.1.3). Catalysed by aldehyde dehydrogenase (NAD+): FAH67_06180.
* 3,4-Dihydroxymandelaldehyde <=> 3,4-Dihydroxyphenylethyleneglycol. 3,4-Dihydroxyphenylethyleneglycol + NAD+ <=> 3,4-Dihydroxymandelaldehyde + NADH + H+ (R04880, EC 1.1.1.1). Catalysed by acetaldehyde dehydrogenase / alcohol dehydrogenase: adhE; alcohol dehydrogenase, propanol-preferring: adhP.
* L-Glutamate 5-semialdehyde <=> L-Glutamate. L-Glutamate 5-semialdehyde + NAD+ + H2O <=> L-Glutamate + NADH + H+ (R00245, EC 1.2.1.88). Catalysed by RHH-type transcriptional regulator, proline utilization regulon repressor / proline dehydrogenase / delta 1-pyrroline-5-carboxylate dehydrogenase: putA.
* sn-Glycerol 3-phosphate <=> Glycerone phosphate. sn-Glycerol 3-phosphate + NAD+ <=> Glycerone phosphate + NADH + H+ (R00842, EC 1.1.1.94). Catalysed by glycerol-3-phosphate dehydrogenase (NAD(P)+): FAH67_11175.
* sn-Glycerol 3-phosphate <=> Glycerone phosphate. sn-Glycerol 3-phosphate + NADP+ <=> Glycerone phosphate + NADPH + H+ (R00844, EC 1.1.1.94). Catalysed by glycerol-3-phosphate dehydrogenase (NAD(P)+): FAH67_11175.
* sn-Glycerol 3-phosphate <=> 1-Acyl-sn-glycerol 3-phosphate. Acyl phosphate + sn-Glycerol 3-phosphate <=> 1-Acyl-sn-glycerol 3-phosphate + Orthophosphate (R12241, EC 2.3.1.275). Catalysed by acyl phosphate:glycerol-3-phosphate acyltransferase: plsY (FAH67_05340).
* 1-Organyl-2-lyso-sn-glycero-3-phosphocholine <=> 1-Radyl-2-acyl-sn-glycero-3-phosphocholine. 1-Radyl-2-acyl-sn-glycero-3-phosphocholine + H2O <=> 1-Organyl-2-lyso-sn-glycero-3-phosphocholine + Carboxylate (R07387, EC 3.1.1.4). Catalysed by phospholipase A1/A2: FAH67_00240.
* 1,2-Diacyl-sn-glycerol <=> Phosphatidate. ATP + 1,2-Diacyl-sn-glycerol <=> ADP + Phosphatidate (R02240, EC 2.7.1.107). Catalysed by diacylglycerol kinase (ATP): FAH67_01795.
* CDP-diacylglycerol <=> Phosphatidylglycerophosphate. CDP-diacylglycerol + sn-Glycerol 3-phosphate <=> CMP + Phosphatidylglycerophosphate (R01801, EC 2.7.8.5). Catalysed by CDP-diacylglycerol---glycerol-3-phosphate 3-phosphatidyltransferase: pgsA (FAH67_02495).
* Phosphatidylglycerophosphate <=> Phosphatidylglycerol. Phosphatidylglycerophosphate + H2O <=> Phosphatidylglycerol + Orthophosphate (R02029, EC 3.1.3.27). Catalysed by phosphatidylglycerophosphatase A: FAH67_06620.
* Cardiolipin <=> Phosphatidylglycerol. 2 Phosphatidylglycerol <=> Cardiolipin + Glycerol (R07390, EC 2.7.8.-). Catalysed by cardiolipin synthase A/B: cls (FAH67_02955).
* Cardiolipin <=> Phosphatidylglycerol. Phosphatidylglycerol + Phosphatidylethanolamine <=> Cardiolipin + Ethanolamine (R11062, EC 2.7.8.-). Catalysed by cardiolipin synthase C: FAH67_03520.
* D-Glucose 6-phosphate <=> D-Glucose. ATP + D-Glucose <=> ADP + D-Glucose 6-phosphate (R00299, EC 2.7.1.2). Catalysed by glucokinase: FAH67_01345.
* D-Glucose 6-phosphate <=> D-Fructose 6-phosphate (R00771, EC 5.3.1.9). Catalysed by glucose-6-phosphate isomerase: FAH67_01355, FAH67_07710.
* Glutathione <=> Cys-Gly. Glutathione + H2O <=> Cys-Gly + L-Glutamate (R00494, EC 3.4.19.13). Catalysed by gamma-glutamyltranspeptidase / glutathione hydrolase: ggt (FAH67_09485).
* Cys-Gly <=> Glycine + L-Cysteine. Cys-Gly + H2O <=> L-Cysteine + Glycine (R00899, EC 3.4.11.1, 3.4.11.2). Catalysed by leucyl aminopeptidase: FAH67_01055; aminopeptidase N: pepN (FAH67_00510).
* Glutathione <=> (5-L-Glutamyl)-L-amino acid. Glutathione + L-Amino acid <=> Cys-Gly + (5-L-Glutamyl)-L-amino acid (R01262, EC 2.3.2.2). Catalysed by gamma-glutamyltranspeptidase / glutathione hydrolase: ggt.
* Glutathione <=> R-S-Glutathione. RX + Glutathione <=> Halide + R-S-Glutathione (R03522, EC 2.5.1.18). Catalysed by glutathione S-transferase: FAH67_08285.
* R-S-Glutathione <=> R-S-Cysteinylglycine. R-S-Glutathione + H2O <=> R-S-Cysteinylglycine + L-Glutamate (R03916, EC 2.3.2.2). Catalysed by gamma-glutamyltranspeptidase / glutathione hydrolase: ggt.
* R-S-Cysteinylglycine <=> S-Substituted L-cysteine. R-S-Cysteinylglycine + H2O <=> S-Substituted L-cysteine + Glycine (R04951, EC 3.4.11.1, 3.4.11.2). Catalysed by leucyl aminopeptidase: FAH67_01055; aminopeptidase N: pepN.
* Glutathione disulfide <=> Glutathione. 2 Glutathione + ROOH <=> Glutathione disulfide + H2O + ROH (R12578, EC 1.11.1.27). Catalysed by glutathione-dependent peroxiredoxin: FAH67_05440.
* Nitroalkane <=> Nitrite. Ethylnitronate + Oxygen + Reduced FMN <=> Acetaldehyde + Nitrite + FMN + H2O (R00025, EC 1.13.12.16). Catalysed by nitronate monooxygenase: FAH67_05615.
* Peptide <=> L-Proline. Peptide + H2O <=> L-Proline + Peptide (R00135, EC 3.4.11.5). Catalysed by proline iminopeptidase: pip (FAH67_02735).
* 4-Hydroxy-2-oxoglutarate <=> Glyoxylate. 4-Hydroxy-2-oxoglutarate <=> Pyruvate + Glyoxylate (R00470, EC 4.1.3.42). Catalysed by 2-dehydro-3-deoxyphosphogluconate aldolase / (4S)-4-hydroxy-2-oxoglutarate aldolase: FAH67_01325.
* L-Asparagine <=> L-Aspartate. L-Asparagine + H2O <=> L-Aspartate + Ammonia (R00485, EC 3.5.1.1). Catalysed by L-asparaginase: FAH67_01545.
* ITP <=> IMP. ITP + H2O <=> IMP + Diphosphate (R00720, EC 3.6.1.66). Catalysed by XTP/dITP diphosphohydrolase: rdgB.
* ITP <=> IDP. ATP + IDP <=> ADP + ITP (R00722, EC 2.7.4.6). Catalysed by nucleoside-diphosphate kinase: FAH67_04800.
* Ethanol <=> Acetaldehyde. Ethanol + NAD+ <=> Acetaldehyde + NADH + H+ (R00754, EC 1.1.1.1). Catalysed by acetaldehyde dehydrogenase / alcohol dehydrogenase: adhE; alcohol dehydrogenase, propanol-preferring: adhP.
* ADP-ribose <=> D-Ribose 5-phosphate. ADP-ribose + H2O <=> AMP + D-Ribose 5-phosphate (R01054, EC 3.6.1.13, 3.6.1.-). Catalysed by ADP-ribose diphosphatase: FAH67_05325.
* Butanal <=> Butanoyl-CoA. Butanal + CoA + NAD+ <=> Butanoyl-CoA + NADH + H+ (R01172, EC 1.2.1.10). Catalysed by acetaldehyde dehydrogenase / alcohol dehydrogenase: adhE.
* Acyl-[acyl-carrier protein] <=> trans-2,3-Dehydroacyl-[acyl-carrier protein]. Acyl-[acyl-carrier protein] + NADP+ <=> trans-2,3-Dehydroacyl-[acyl-carrier protein] + NADPH + H+ (R01404, EC 1.3.1.10). Catalysed by enoyl-[acyl-carrier protein] reductase I: fabI.
* Deoxycytidine <=> dCMP. dCMP + H2O <=> Deoxycytidine + Orthophosphate (R01664, EC 3.1.3.5). Catalysed by 5'/3'-nucleotidase: surE.
* Pyridoxal <=> Pyridoxamine. Pyridoxamine + H2O + Oxygen <=> Pyridoxal + Ammonia + Hydrogen peroxide (R01710, EC 1.4.3.5). Catalysed by pyridoxamine 5'-phosphate oxidase: pdxH.
* Pyridoxal <=> Pyridoxine. Pyridoxine + Oxygen <=> Pyridoxal + Hydrogen peroxide (R01711, EC 1.4.3.5). Catalysed by pyridoxamine 5'-phosphate oxidase: pdxH.
* (R)-S-Lactoylglutathione <=> (R)-Lactate. (R)-S-Lactoylglutathione + H2O <=> Glutathione + (R)-Lactate (R01736, EC 3.1.2.6). Catalysed by hydroxyacylglutathione hydrolase: gloB (FAH67_03700), FAH67_09160.
* O-Acetyl-L-homoserine <=> L-Homoserine. Acetyl-CoA + L-Homoserine <=> CoA + O-Acetyl-L-homoserine (R01776, EC 2.3.1.31). Catalysed by homoserine O-acetyltransferase/O-succinyltransferase: FAH67_05145.
* O-Acetyl-L-homoserine <=> L-Homocysteine. O-Acetyl-L-homoserine + Thiosulfate + Thioredoxin + H+ <=> L-Homocysteine + Sulfite + Thioredoxin disulfide + Acetate (R02026). Catalysed by cystathionine gamma-synthase: FAH67_03455.
* Imidazole-4-acetaldehyde <=> Imidazole-4-acetate. Imidazole-4-acetaldehyde + NAD+ + H2O <=> Imidazole-4-acetate + NADH + H+ (R04065, EC 1.2.1.3). Catalysed by aldehyde dehydrogenase (NAD+): FAH67_06180.
* (S)-Lactaldehyde <=> (S)-Lactate. (S)-Lactaldehyde + NAD+ + H2O <=> (S)-Lactate + NADH + H+ (R01446, EC 1.2.1.22). Catalysed by lactaldehyde dehydrogenase / glycolaldehyde dehydrogenase: aldA.
* Arachidonate <=> Phosphatidylcholine. Phosphatidylcholine + H2O <=> 1-Acyl-sn-glycero-3-phosphocholine + Arachidonate (R01317, EC 3.1.1.4). Catalysed by phospholipase A1/A2: FAH67_00240.
* Nicotinamide-beta-riboside <=> Nicotinamide D-ribonucleotide. Nicotinamide D-ribonucleotide + H2O <=> Nicotinamide-beta-riboside + Orthophosphate (R02323, EC 3.1.3.5). Catalysed by 5'/3'-nucleotidase: surE.
* Nicotinamide D-ribonucleotide <=> NAD+. ATP + Nicotinamide D-ribonucleotide <=> Diphosphate + NAD+ (R00137, EC 2.7.7.18). Catalysed by nicotinate-nucleotide adenylyltransferase: nadD.
* Nicotinamide D-ribonucleotide <=> Nicotinate D-ribonucleotide. Nicotinamide D-ribonucleotide + H2O <=> Nicotinate D-ribonucleotide + Ammonia (R02322, EC 3.5.1.42). Catalysed by nicotinamide-nucleotide amidase: FAH67_09635.
* Deoxyuridine <=> dUMP. dUMP + H2O <=> Deoxyuridine + Orthophosphate (R02102, EC 3.1.3.5). Catalysed by 5'/3'-nucleotidase: surE.
* (R)-S-Lactoylglutathione <=> Methylglyoxal. (R)-S-Lactoylglutathione <=> Glutathione + Methylglyoxal (R02530, EC 4.4.1.5). Catalysed by lactoylglutathione lyase: gloA (FAH67_05125).
* beta-D-Fructose 6-phosphate <=> alpha-D-Glucose 6-phosphate. alpha-D-Glucose 6-phosphate <=> beta-D-Fructose 6-phosphate (R02740, EC 5.3.1.9). Catalysed by glucose-6-phosphate isomerase: FAH67_01355, FAH67_07710.
* 3-Oxoacyl-[acyl-carrier protein] <=> (3R)-3-Hydroxyacyl-[acyl-carrier protein]. (3R)-3-Hydroxyacyl-[acyl-carrier protein] + NADP+ <=> 3-Oxoacyl-[acyl-carrier protein] + NADPH + H+ (R02767, EC 1.1.1.100). Catalysed by 3-oxoacyl-[acyl-carrier protein] reductase: fabG.
* (3R)-3-Hydroxyacyl-[acyl-carrier protein] <=> trans-2,3-Dehydroacyl-[acyl-carrier protein]. (3R)-3-Hydroxyacyl-[acyl-carrier protein] <=> trans-2,3-Dehydroacyl-[acyl-carrier protein] + H2O (R10208, EC 4.2.1.59). Catalysed by 3-hydroxyacyl-[acyl-carrier-protein] dehydratase: fabZ.
* UDP-N-acetylmuramoyl-L-alanine <=> UDP-N-acetylmuramoyl-L-alanyl-D-glutamate. ATP + UDP-N-acetylmuramoyl-L-alanine + D-Glutamate <=> ADP + Orthophosphate + UDP-N-acetylmuramoyl-L-alanyl-D-glutamate (R02783, EC 6.3.2.9). Catalysed by UDP-N-acetylmuramoylalanine--D-glutamate ligase: FAH67_07945.
* UDP-N-acetylmuramoyl-L-alanyl-gamma-D-glutamyl-L-lysine <=> UDPMurNAc(oyl-L-Ala-D-gamma-Glu-L-Lys-D-Ala-D-Ala). ATP + UDP-N-acetylmuramoyl-L-alanyl-gamma-D-glutamyl-L-lysine + D-Alanyl-D-alanine <=> ADP + Orthophosphate + UDPMurNAc(oyl-L-Ala-D-gamma-Glu-L-Lys-D-Ala-D-Ala) (R04573, EC 6.3.2.10). Catalysed by UDP-N-acetylmuramoyl-tripeptide--D-alanyl-D-alanine ligase: FAH67_07965.
* UDPMurNAc(oyl-L-Ala-D-gamma-Glu-L-Lys-D-Ala-D-Ala) <=> MurAc(oyl-L-Ala-D-gamma-Glu-L-Lys-D-Ala-D-Ala)-diphospho-undecaprenol. UDPMurNAc(oyl-L-Ala-D-gamma-Glu-L-Lys-D-Ala-D-Ala) + di-trans,poly-cis-Undecaprenyl phosphate <=> UMP + MurAc(oyl-L-Ala-D-gamma-Glu-L-Lys-D-Ala-D-Ala)-diphospho-undecaprenol (R05629, EC 2.7.8.13). Catalysed by phospho-N-acetylmuramoyl-pentapeptide-transferase: FAH67_07955.
* MurAc(oyl-L-Ala-D-gamma-Glu-L-Lys-D-Ala-D-Ala)-diphospho-undecaprenol <=> Undecaprenyl-diphospho-N-acetylmuramoyl-(N-acetylglucosamine)-L-alanyl-gamma-D-glutamyl-L-lysyl-D-alanyl-D-alanine. MurAc(oyl-L-Ala-D-gamma-Glu-L-Lys-D-Ala-D-Ala)-diphospho-undecaprenol + UDP-N-acetyl-alpha-D-glucosamine <=> Undecaprenyl-diphospho-N-acetylmuramoyl-(N-acetylglucosamine)-L-alanyl-gamma-D-glutamyl-L-lysyl-D-alanyl-D-alanine + UDP (R05662, EC 2.4.1.227). Catalysed by UDP-N-acetylglucosamine--N-acetylmuramyl-(pentapeptide) pyrophosphoryl-undecaprenol N-acetylglucosamine transferase: murG.
* XTP <=> Xanthosine 5'-phosphate. XTP + H2O <=> Xanthosine 5'-phosphate + Diphosphate (R02720, EC 3.6.1.66). Catalysed by XTP/dITP diphosphohydrolase: rdgB.
* Pantetheine <=> Pantetheine 4'-phosphate. ATP + Pantetheine <=> ADP + Pantetheine 4'-phosphate (R02971, EC 2.7.1.33). Catalysed by biotin---[acetyl-CoA-carboxylase] ligase / type III pantothenate kinase: FAH67_10735.
* UDP-N-acetylmuramoyl-L-alanine <=> UDP-N-acetylmuramate. ATP + UDP-N-acetylmuramate + L-Alanine <=> ADP + Orthophosphate + UDP-N-acetylmuramoyl-L-alanine (R03193, EC 6.3.2.8). Catalysed by UDP-N-acetylmuramate--alanine ligase: FAH67_07920.
* O-Acetyl-L-homoserine <=> L-Cystathionine. O-Acetyl-L-homoserine + L-Cysteine <=> L-Cystathionine + Acetate (R03217, EC 2.5.1.48). Catalysed by cystathionine gamma-synthase: FAH67_03455.
* 4-Trimethylammoniobutanal <=> 4-Trimethylammoniobutanoate. 4-Trimethylammoniobutanal + NAD+ + H2O <=> 4-Trimethylammoniobutanoate + NADH + H+ (R03283, EC 1.2.1.3). Catalysed by aldehyde dehydrogenase (NAD+): FAH67_06180.
* 3-Hydroxyphenylacetate <=> 3,4-Dihydroxyphenylacetate. 3-Hydroxyphenylacetate + Oxygen + NADH + H+ <=> 3,4-Dihydroxyphenylacetate + NAD+ + H2O (R03299, EC 1.14.14.9). Catalysed by flavin reductase (NADH): hpaC.
* 3'-AMP <=> Adenosine. 3'-AMP + H2O <=> Adenosine + Orthophosphate (R01562, EC 3.1.3.6). Catalysed by 5'/3'-nucleotidase: surE.
* 3'-UMP <=> Uridine. 3'-UMP + H2O <=> Uridine + Orthophosphate (R01877, EC 3.1.3.6). Catalysed by 5'/3'-nucleotidase: surE.
* Carbamate <=> Carbamoyl phosphate. ATP + Carbamate <=> ADP + Carbamoyl phosphate (R01395, EC 6.3.5.5). Catalysed by carbamoyl-phosphate synthase large subunit: carB; carbamoyl-phosphate synthase small subunit: carA.
* D-Allose 6-phosphate <=> D-Allulose 6-phosphate (R09030, EC 5.3.1.6). Catalysed by ribose 5-phosphate isomerase B: FAH67_02845.
* Linoleate <=> Phosphatidylcholine. Phosphatidylcholine + H2O <=> 1-Acyl-sn-glycero-3-phosphocholine + Linoleate (R07064, EC 3.1.1.4). Catalysed by phospholipase A1/A2: FAH67_00240.
* Glutaminyl-tRNA <=> L-Glutamine. ATP + L-Glutamine + tRNA(Gln) <=> AMP + Diphosphate + Glutaminyl-tRNA (R03652, EC 6.1.1.18). Catalysed by glutaminyl-tRNA synthetase: FAH67_07640.
* Phylloquinone <=> Phylloquinol. Phylloquinone + NADH + H+ <=> Phylloquinol + NAD+ (R03816, EC 1.6.5.2). Catalysed by NAD(P)H dehydrogenase (quinone): wrbA.
* Glutaminyl-tRNA <=> L-Glutamyl-tRNA(Gln). Glutaminyl-tRNA + L-Glutamate + Orthophosphate + ADP <=> L-Glutamyl-tRNA(Gln) + L-Glutamine + ATP + H2O (R03905, EC 6.3.5.7). Catalysed by aspartyl-tRNA(Asn)/glutamyl-tRNA(Gln) amidotransferase subunit A: gatA (FAH67_05485); aspartyl-tRNA(Asn)/glutamyl-tRNA(Gln) amidotransferase subunit B: gatB (FAH67_05470); aspartyl-tRNA(Asn)/glutamyl-tRNA(Gln) amidotransferase subunit C: gatC (FAH67_05490).
* 3'-CMP <=> Cytidine. 3'-CMP + H2O <=> Cytidine + Orthophosphate (R02370, EC 3.1.3.6). Catalysed by 5'/3'-nucleotidase: surE.
* 5-Hydroxyindoleacetaldehyde <=> 5-Hydroxyindoleacetate. 5-Hydroxyindoleacetaldehyde + NAD+ + H2O <=> 5-Hydroxyindoleacetate + H+ + NADH (R04903, EC 1.2.1.3). Catalysed by aldehyde dehydrogenase (NAD+): FAH67_06180.
* L-Selenocysteine <=> L-Selenocystathionine. O-Phosphorylhomoserine + L-Selenocysteine <=> L-Selenocystathionine + Orthophosphate (R04944, EC 2.5.1.48). Catalysed by cystathionine gamma-synthase: FAH67_03455.
* Selenohomocysteine <=> L-Selenomethionine. Selenohomocysteine + 5-Methyltetrahydropteroyltri-L-glutamate <=> L-Selenomethionine + Tetrahydropteroyltri-L-glutamate (R09365, EC 2.1.1.14). Catalysed by 5-methyltetrahydropteroyltriglutamate--homocysteine methyltransferase: metE.
* L-Selenomethionine <=> Selenomethionyl-tRNA(Met). ATP + L-Selenomethionine + tRNA(Met) <=> AMP + Diphosphate + Selenomethionyl-tRNA(Met) (R04773, EC 6.1.1.10). Catalysed by methionyl-tRNA synthetase: metG (FAH67_09360).
* L-Selenocysteine <=> L-Selenocystathionine. O-Succinyl-L-homoserine + L-Selenocysteine <=> L-Selenocystathionine + Succinate (R04946, EC 2.5.1.48). Catalysed by cystathionine gamma-synthase: FAH67_03455.
* Guanosine 3'-phosphate <=> Guanosine. Guanosine 3'-phosphate + H2O <=> Guanosine + Orthophosphate (R02148, EC 3.1.3.6). Catalysed by 5'/3'-nucleotidase: surE.
* trans-3-Chloroacrylic acid <=> trans-3-Chloroallyl aldehyde. trans-3-Chloroallyl aldehyde + H2O <=> trans-3-Chloroacrylic acid + 2 H+ (R05237, EC 1.2.1.3). Catalysed by aldehyde dehydrogenase (NAD+): FAH67_06180.
* trans-3-Chloroallyl aldehyde <=> trans-3-Chloro-2-propene-1-ol. trans-3-Chloro-2-propene-1-ol + NAD+ <=> trans-3-Chloroallyl aldehyde + NADH + H+ (R05233, EC 1.1.1.1). Catalysed by acetaldehyde dehydrogenase / alcohol dehydrogenase: adhE; alcohol dehydrogenase, propanol-preferring: adhP.
* cis-3-Chloroacrylic acid <=> cis-3-Chloroallyl aldehyde. cis-3-Chloroallyl aldehyde + H2O <=> cis-3-Chloroacrylic acid + 2 H+ (R05238, EC 1.2.1.3). Catalysed by aldehyde dehydrogenase (NAD+): FAH67_06180.
* cis-3-Chloroallyl aldehyde <=> cis-3-Chloro-2-propene-1-ol. cis-3-Chloro-2-propene-1-ol + NAD+ <=> cis-3-Chloroallyl aldehyde + NADH + H+ (R05234, EC 1.1.1.1). Catalysed by acetaldehyde dehydrogenase / alcohol dehydrogenase: adhE; alcohol dehydrogenase, propanol-preferring: adhP.
* Chloroacetic acid <=> Chloroacetaldehyde. Chloroacetaldehyde + NAD+ + H2O <=> Chloroacetic acid + NADH + H+ (R05286, EC 1.2.1.3). Catalysed by aldehyde dehydrogenase (NAD+): FAH67_06180.
* 1-(1-Alkenyl)-sn-glycero-3-phosphoethanolamine <=> O-1-Alk-1-enyl-2-acyl-sn-glycero-3-phosphoethanolamine. O-1-Alk-1-enyl-2-acyl-sn-glycero-3-phosphoethanolamine + H2O <=> 1-(1-Alkenyl)-sn-glycero-3-phosphoethanolamine + Carboxylate (R07379, EC 3.1.1.4). Catalysed by phospholipase A1/A2: FAH67_00240.
* FADH2 <=> FAD. FADH2 + NAD+ <=> FAD + NADH + H+ (R09748, EC 1.5.1.36). Catalysed by flavin reductase (NADH): hpaC.
* Reduced riboflavin <=> Riboflavin. Reduced riboflavin + NAD+ <=> Riboflavin + NADH + H+ (R09750, EC 1.5.1.36). Catalysed by flavin reductase (NADH): hpaC.
* Propan-2-ol <=> Acetone. Propan-2-ol + NAD+ <=> Acetone + NADH + H+ (R10703, EC 1.1.1.-). Catalysed by alcohol dehydrogenase: FAH67_01515.
* L-Allothreonine <=> L-2-Amino-3-oxobutanoic acid. L-Allothreonine + NADP+ <=> L-2-Amino-3-oxobutanoic acid + NADPH + H+ (R10851, EC 1.1.1.381). Catalysed by 3-hydroxy acid dehydrogenase / malonic semialdehyde reductase: FAH67_02330.
* (S)-2-Aminobutanoate <=> 2-Oxobutanoate. (S)-2-Aminobutanoate + 2-Oxoglutarate <=> 2-Oxobutanoate + L-Glutamate (R10991, EC 2.6.1.42). Catalysed by branched-chain amino acid aminotransferase: ilvE.
* (S)-2-Aminobutanoate <=> gamma-L-Glutamyl-L-2-aminobutyrate. ATP + L-Glutamate + (S)-2-Aminobutanoate <=> ADP + Orthophosphate + gamma-L-Glutamyl-L-2-aminobutyrate (R10993, EC 6.3.2.2). Catalysed by glutamate---cysteine ligase: gshA.
* gamma-L-Glutamyl-L-2-aminobutyrate <=> Ophthalmate. ATP + gamma-L-Glutamyl-L-2-aminobutyrate + Glycine <=> ADP + Orthophosphate + Ophthalmate (R10994, EC 6.3.2.3). Catalysed by glutathione synthase: gshB.
* H. pylori KDO2-lipid IVA <=> Stearoyl-KDO2-lipid IVA. Octadecanoyl-[acyl-carrier protein] + H. pylori KDO2-lipid IVA <=> Stearoyl-KDO2-lipid IVA + Acyl-carrier protein (R12193, EC 2.3.1.-). Catalysed by Kdo2-lipid IVA lauroyltransferase/acyltransferase: FAH67_00750, FAH67_10780.
* Acyl-[acyl-carrier protein] <=> Acyl phosphate. Acyl-[acyl-carrier protein] + Orthophosphate <=> Acyl phosphate + Acyl-carrier protein (R12240, EC 2.3.1.274). Catalysed by phosphate acyltransferase: plsX (FAH67_11385).
* Acyl-[acyl-carrier protein] + Malonyl-[acyl-carrier protein] <=> 3-Oxoacyl-[acyl-carrier protein] + CO2 + Acyl-carrier protein (R02768, EC 2.3.1.179, 2.3.1.41). Catalysed by 3-oxoacyl-[acyl-carrier-protein] synthase I: FAH67_05750, FAH67_08160; 3-oxoacyl-[acyl-carrier-protein] synthase II: FAH67_03270, fabF.

[Other genes on the map]
* ccoN (FAH67_07395): cytochrome-c oxidase, cbb3-type subunit I [K00404; EC 7.1.1.9]
* ccoO (FAH67_07390): cytochrome-c oxidase, cbb3-type subunit II [K00405]
* ccoP (FAH67_07380): cytochrome-c oxidase, cbb3-type subunit III [K00406]
* FAH67_07385: CcoQ/FixQ family Cbb3-type cytochrome c oxidase assembly chaperone [K00407]
* petA (FAH67_08030): ubiquinol-cytochrome c reductase iron-sulfur subunit [K00411; EC 7.1.1.8]
* FAH67_08025: cytochrome bc complex cytochrome b subunit [K00412]
* FAH67_08020: cytochrome c1 [K00413]
* atpB (FAH67_08405): F0F1 ATP synthase subunit A [K02108]
* FAH67_08395: F0F1 ATP synthase subunit B [K02109]
* atpE (FAH67_08400): F0F1 ATP synthase subunit C [K02110]
* FAH67_08385: F0F1 ATP synthase subunit alpha [K02111; EC 7.1.2.2, 7.2.2.1]
* atpD (FAH67_08375): F0F1 ATP synthase subunit beta [K02112; EC 7.1.2.2, 7.2.2.1]
* FAH67_08390: F0F1 ATP synthase subunit delta [K02113]
* FAH67_08370: F0F1 ATP synthase subunit epsilon [K02114]
* atpG (FAH67_08380): F0F1 ATP synthase subunit gamma [K02115]
* waaC (FAH67_09460): lipopolysaccharide heptosyltransferase I [K02841; EC 2.4.99.23]
* waaF (FAH67_05020): lipopolysaccharide heptosyltransferase II [K02843; EC 2.4.99.24]
* rfaQ (FAH67_00385): putative lipopolysaccharide heptosyltransferase III [K02849; EC 2.4.99.25]
* FAH67_07975: penicillin-binding protein 2 [K03587; EC 3.4.16.4]
* mtgA (FAH67_00405): monofunctional biosynthetic peptidoglycan transglycosylase [K03814; EC 2.4.99.28]
* FAH67_11270: penicillin-binding protein 1A [K05366; EC 2.4.99.28, 3.4.16.4]
* mrdA (FAH67_05510): penicillin-binding protein 2 [K05515; EC 3.4.16.4]
* FAH67_04090: D-alanyl-D-alanine carboxypeptidase [K07258; EC 3.4.16.4]

[Modules complete in this genome]
* Cysteine biosynthesis, serine => cysteine (M00021)
* Shikimate pathway, phosphoenolpyruvate + erythrose-4P => chorismate (M00022)
* Tryptophan biosynthesis, chorismate => tryptophan (M00023)
* Phenylalanine biosynthesis, chorismate => phenylpyruvate => phenylalanine (M00024)
* Tyrosine biosynthesis, chorismate => HPP => tyrosine (M00025)
* Tetrahydrofolate biosynthesis, GTP => THF (M00126)
* Histidine biosynthesis, PRPP => histidine (M00026)
* Ornithine biosynthesis, glutamate => ornithine (M00028)
* De novo purine biosynthesis, PRPP + glutamine => IMP (M00048)
* Adenine ribonucleotide biosynthesis, IMP => ADP,ATP (M00049)
* Guanine ribonucleotide biosynthesis, IMP => GDP,GTP (M00050)
* De novo pyrimidine biosynthesis, glutamine (+ PRPP) => UMP (M00051)
* Pyrimidine ribonucleotide biosynthesis, UMP => UDP/UTP,CDP/CTP (M00052)
* Cytochrome c oxidase, cbb3-type (M00156)
* Deoxyribonucleotide biosynthesis, ADP/GDP/CDP/UDP => dATP/dGTP/dCTP/dUTP (M00053)
* beta-Oxidation, acyl-CoA synthesis (M00086)
* CMP-KDO biosynthesis, ribulose-5P => CMP-KDO (M00063)
* ADP-LDmanHep biosynthesis, sedoheptulose-7P => ADP-LDmanHep (M00064)
* C1-unit interconversion, prokaryotes (M00140)
* NADH:quinone oxidoreductase, prokaryotes (M00144)
* Succinate dehydrogenase, prokaryotes (M00149)
* Citrate cycle, first carbon oxidation, oxaloacetate => 2-oxoglutarate (M00010)
* Citrate cycle, second carbon oxidation, 2-oxoglutarate => oxaloacetate (M00011)
* Glycolysis, core module involving three-carbon compounds (M00002)
* Pentose phosphate pathway (Pentose phosphate cycle) (M00004)
* PRPP biosynthesis, ribose-5P => PRPP (M00005)
* Pentose phosphate pathway, oxidative phase, glucose-6P => ribulose-5P (M00006)
* NAD biosynthesis, aspartate => quinolinate => NAD (M00115)
* Glutathione biosynthesis, glutamate => glutathione (M00118)
* Pentose phosphate pathway, non-oxidative phase, fructose-6P => ribose-5P (M00007)
* Entner-Doudoroff pathway, glucose-6P => glyceraldehyde-3P + pyruvate (M00008)
* Citrate cycle (TCA cycle, Krebs cycle) (M00009)
* Lysine biosynthesis, succinyl-DAP pathway, aspartate => lysine (M00016)
* Threonine biosynthesis, aspartate => homoserine => threonine (M00018)
* Coenzyme A biosynthesis, pantothenate => CoA (M00120)
* Heme biosynthesis, plants and bacteria, glutamate => heme (M00121)
* Biotin biosynthesis, pimeloyl-ACP/CoA => biotin (M00123)
* Cytochrome bc1 complex respiratory unit (M00151)
* UDP-Glc biosynthesis, Glc => UDP-Glc (M00549)
* Glycine cleavage system (M00621)
* Pimeloyl-ACP biosynthesis, BioC-BioH pathway, malonyl-ACP => pimeloyl-ACP (M00572)
* F-type ATPase, prokaryotes and chloroplasts (M00157)
* Phosphate acetyltransferase-acetate kinase pathway, acetyl-CoA => acetate (M00579)
* Leucine biosynthesis, 2-oxoisovalerate => 2-oxoisocaproate (M00432)
* Fatty acid biosynthesis, initiation (M00082)
* Fatty acid biosynthesis, elongation (M00083)
* CAM (Crassulacean acid metabolism), dark (M00168)
* Pyruvate oxidation, pyruvate => acetyl-CoA (M00307)
* Phosphatidylethanolamine (PE) biosynthesis, PA => PS => PE (M00093)
* Arginine biosynthesis, ornithine => arginine (M00844)
* dTDP-L-Rha biosynthesis, Glc-1P => dTDP-L-Rha (M00793)
* Lipoic acid biosynthesis, plants and bacteria, octanoyl-ACP => dihydrolipoyl-E2/H (M00881)
* Pyrimidine deoxyribonucleotide biosynthesis, UDP => dTTP (M00938)
* Proline degradation, proline => glutamate (M00970)
* UDP-GlcNAc biosynthesis, prokaryotes, Fru-6P => UDP-GlcNAc (M00909)
* UDP-MurNAc biosynthesis, Fru-6P => UDP-MurNAc (M00995)
* PreQ1 biosynthesis, GTP => 7-Aminomethyl-7-deazaguanine (M00988)
* UDP-MurNAc biosynthesis, anhMurNAc => UDP-MurNAc (M00996)

[Related pathways]
* Glycolysis / Gluconeogenesis; Citrate cycle (TCA cycle); Pentose phosphate pathway; Pentose and glucuronate interconversions; Fructose and mannose metabolism; Galactose metabolism; Fatty acid biosynthesis; Fatty acid degradation; Ubiquinone and other terpenoid-quinone biosynthesis; Oxidative phosphorylation; Arginine biosynthesis; Purine metabolism; Pyrimidine metabolism; Alanine, aspartate and glutamate metabolism; Glycine, serine and threonine metabolism; Monobactam biosynthesis; Cysteine and methionine metabolism; Valine, leucine and isoleucine degradation; Valine, leucine and isoleucine biosynthesis; Lysine biosynthesis; Lysine degradation; Arginine and proline metabolism; Histidine metabolism; Tyrosine metabolism; Phenylalanine metabolism; Tryptophan metabolism; Phenylalanine, tyrosine and tryptophan biosynthesis; Novobiocin biosynthesis; beta-Alanine metabolism; Taurine and hypotaurine metabolism; Selenocompound metabolism; Cyanoamino acid metabolism; D-Amino acid metabolism; Glutathione metabolism; Starch and sucrose metabolism; Amino sugar and nucleotide sugar metabolism; Streptomycin biosynthesis; Polyketide sugar unit biosynthesis; Acarbose and validamycin biosynthesis; Lipopolysaccharide biosynthesis; O-Antigen nucleotide sugar biosynthesis; Exopolysaccharide biosynthesis; Peptidoglycan biosynthesis; Teichoic acid biosynthesis; Glycerolipid metabolism; Inositol phosphate metabolism; Glycerophospholipid metabolism; Ether lipid metabolism; alpha-Linolenic acid metabolism; Pyruvate metabolism; Chloroalkane and chloroalkene degradation; Naphthalene degradation; Aminobenzoate degradation; Glyoxylate and dicarboxylate metabolism; Propanoate metabolism; Styrene degradation; Butanoate metabolism; C5-Branched dibasic acid metabolism; One carbon pool by folate; Methane metabolism; Thiamine metabolism; Riboflavin metabolism; Vitamin B6 metabolism; Nicotinate and nicotinamide metabolism; Pantothenate and CoA biosynthesis; Biotin metabolism; Lipoic acid metabolism; Folate biosynthesis; Porphyrin metabolism; Terpenoid backbone biosynthesis; Carotenoid biosynthesis; Nitrogen metabolism; Sulfur metabolism; Biosynthesis of various plant secondary metabolites
